A KEGG organism pathway
Organism: Cellulophaga baltica NN016038 (Prokaryotes > Bacteria > Bacteroidota > Cellulophaga) (part 1 of 2)
The steps and any description are KEGG's general ones. This genome's genes are matched to them by orthology.

## Reaction sequence 1
Step 1: beta-D-Glucose 6-phosphate <=> D-Glucono-1,5-lactone 6-phosphate. beta-D-Glucose 6-phosphate + NADP+ <=> D-Glucono-1,5-lactone 6-phosphate + NADPH + H+ (R02736, EC 1.1.1.363, 1.1.1.49). Catalysed by glucose-6-phosphate 1-dehydrogenase: M667_18125. Alternatively: beta-D-Glucose 6-phosphate + NAD+ <=> D-Glucono-1,5-lactone 6-phosphate + NADH + H+ (R10907, EC 1.1.1.363). Catalysed by glucose-6-phosphate 1-dehydrogenase: M667_18125.
Step 2: D-Glucono-1,5-lactone 6-phosphate <=> 6-Phospho-D-gluconate. D-Glucono-1,5-lactone 6-phosphate + H2O <=> 6-Phospho-D-gluconate (R02035, EC 3.1.1.31). Catalysed by 6-phosphogluconolactonase: M667_18120; 6-phosphogluconolactonase: M667_18940.
Step 3: 6-Phospho-D-gluconate <=> D-Ribulose 5-phosphate. 6-Phospho-D-gluconate + NADP+ <=> D-Ribulose 5-phosphate + CO2 + NADPH + H+ (R01528, EC 1.1.1.44). Catalysed by 6-phosphogluconate dehydrogenase: M667_18130. Alternatively: 6-Phospho-D-gluconate + NAD+ <=> D-Ribulose 5-phosphate + CO2 + NADH + H+ (R10221, EC 1.1.1.343). Catalysed by 6-phosphogluconate dehydrogenase: M667_18130.
Step 4: D-Ribulose 5-phosphate <=> D-Xylulose 5-phosphate (R01529, EC 5.1.3.1). Catalysed by ribulose-phosphate 3-epimerase: M667_08540.
Step 5: From the product of step 3: D-Ribulose 5-phosphate <=> D-Ribose 5-phosphate. D-Ribose 5-phosphate <=> D-Ribulose 5-phosphate (R01056, EC 5.3.1.6). Catalysed by ribose 5-phosphate isomerase A: M667_14320; ribose 5-phosphate isomerase B: M667_05095.
Step 6: D-Ribose 5-phosphate + D-Xylulose 5-phosphate <=> Sedoheptulose 7-phosphate + D-Glyceraldehyde 3-phosphate. Sedoheptulose 7-phosphate + D-Glyceraldehyde 3-phosphate <=> D-Ribose 5-phosphate + D-Xylulose 5-phosphate (R01641, EC 2.2.1.1). Catalysed by transketolase: M667_17555.
Step 7: Sedoheptulose 7-phosphate + D-Glyceraldehyde 3-phosphate <=> D-Erythrose 4-phosphate + D-Fructose 6-phosphate (R08575, EC 2.2.1.2). Catalysed by transaldolase: M667_15060.
Step 8: D-Erythrose 4-phosphate + D-Xylulose 5-phosphate <=> D-Fructose 6-phosphate + D-Glyceraldehyde 3-phosphate. D-Fructose 6-phosphate + D-Glyceraldehyde 3-phosphate <=> D-Erythrose 4-phosphate + D-Xylulose 5-phosphate (R01067, EC 2.2.1.1). Catalysed by transketolase: M667_17555.
Step 9: D-Fructose 6-phosphate <=> alpha-D-Glucose 6-phosphate. alpha-D-Glucose 6-phosphate <=> D-Fructose 6-phosphate (R13199, EC 5.3.1.9). Catalysed by glucose-6-phosphate isomerase: pgi (M667_03760).
Step 10: alpha-D-Glucose 6-phosphate <=> beta-D-Glucose 6-phosphate (R02739, EC 5.3.1.9). Catalysed by glucose-6-phosphate isomerase: pgi.

## Reaction sequence 2
Step 1: D-Galacturonate <=> D-Tagaturonate (R01983, EC 5.3.1.12). Catalysed by glucuronate isomerase: M667_19735.
Step 2: D-Tagaturonate <=> D-Altronate. D-Altronate + NAD+ <=> D-Tagaturonate + NADH + H+ (R02555, EC 1.1.1.58). Catalysed by tagaturonate reductase: M667_09835.
Step 3: D-Altronate <=> 2-Dehydro-3-deoxy-D-gluconate. D-Altronate <=> 2-Dehydro-3-deoxy-D-gluconate + H2O (R01540, EC 4.2.1.7). Catalysed by altronate hydrolase: M667_09830.
Step 4: 2-Dehydro-3-deoxy-D-gluconate <=> 2-Dehydro-3-deoxy-6-phospho-D-gluconate. ATP + 2-Dehydro-3-deoxy-D-gluconate <=> ADP + 2-Dehydro-3-deoxy-6-phospho-D-gluconate (R01541, EC 2.7.1.45). Catalysed by 2-dehydro-3-deoxygluconokinase: M667_17405, M667_17720.
Step 5: 2-Dehydro-3-deoxy-6-phospho-D-gluconate <=> Pyruvate + D-Glyceraldehyde 3-phosphate. 2-Dehydro-3-deoxy-6-phospho-D-gluconate <=> D-Glyceraldehyde 3-phosphate + Pyruvate (R05605, EC 4.1.2.14). Catalysed by 2-dehydro-3-deoxyphosphogluconate aldolase / (4S)-4-hydroxy-2-oxoglutarate aldolase: M667_12145, M667_19570.

## Reaction sequence 3
Step 1: D-Ribulose 5-phosphate + Formaldehyde <=> D-arabino-Hex-3-ulose 6-phosphate (R05338, EC 4.1.2.43). Catalysed by 3-hexulose-6-phosphate synthase: M667_16185.
Step 2: D-arabino-Hex-3-ulose 6-phosphate <=> D-Fructose 6-phosphate (R05339, EC 5.3.1.27). Catalysed by 6-phospho-3-hexuloisomerase: M667_16190.
Step 3: D-Fructose 6-phosphate <=> D-Fructose 1,6-bisphosphate. ATP + D-Fructose 6-phosphate <=> ADP + D-Fructose 1,6-bisphosphate (R00756, EC 2.7.1.11). Catalysed by 6-phosphofructokinase 1: M667_12215; 6-phosphofructokinase 2: M667_11785; ATP-dependent phosphofructokinase / diphosphate-dependent phosphofructokinase: M667_17400.
Step 4: D-Fructose 1,6-bisphosphate <=> D-Glyceraldehyde 3-phosphate. D-Fructose 1,6-bisphosphate <=> Glycerone phosphate + D-Glyceraldehyde 3-phosphate (R01068, EC 4.1.2.13). Catalysed by fructose-bisphosphate aldolase, class II: M667_08600.

## Reaction sequence 4
Step 1: Nitrate => Nitrite. Nitrite + Acceptor + H2O <=> Nitrate + Reduced acceptor (R00798, EC 1.7.99.-). Catalysed by nitrate reductase (cytochrome): M667_14405; nitrate reductase (cytochrome), electron transfer subunit: M667_14400. Alternatively: 2 Ferrocytochrome + Nitrate <=> 2 Ferricytochrome + Nitrite + H2O (R03071, EC 1.9.6.1). Catalysed by nitrate reductase (cytochrome): M667_14405.
Step 2: Nitrite <=> Ammonia. Ammonia + 3 NAD+ + 2 H2O <=> Nitrite + 3 NADH + 3 H+ (R00787, EC 1.7.1.15). Catalysed by nitrite reductase (NADH) large subunit: M667_04595; nitrite reductase (NADH) small subunit: M667_04600.

## Reaction sequence 5
Step 1: Acetyl-CoA <=> Acetyl phosphate. Acetyl-CoA + Orthophosphate <=> CoA + Acetyl phosphate (R00230, EC 2.3.1.8). Catalysed by phosphate acetyltransferase: M667_11830.
Step 2: Acetyl phosphate <=> Acetate. ATP + Acetate <=> ADP + Acetyl phosphate (R00315, EC 2.7.2.1). Catalysed by acetate kinase: M667_11825.

## Reaction sequence 6
Step 1: Phosphoenolpyruvate + CO2 <=> Oxaloacetate. Orthophosphate + Oxaloacetate <=> H2O + Phosphoenolpyruvate + CO2 (R00345, EC 4.1.1.31). Catalysed by phosphoenolpyruvate carboxylase: M667_09065.
Step 2: Oxaloacetate <=> (S)-Malate. (S)-Malate + NAD+ <=> Oxaloacetate + NADH + H+ (R00342, EC 1.1.1.37). Catalysed by malate dehydrogenase: M667_00430.

## Reaction sequence 7 (genes listed for only part of it)
Step 1: CO2 + D-Ribulose 1,5-bisphosphate <=> 3-Phospho-D-glycerate. Reaction R00024. No gene is listed for this step.
Step 2: 3-Phospho-D-glycerate <=> 3-Phospho-D-glyceroyl phosphate. ATP + 3-Phospho-D-glycerate <=> ADP + 3-Phospho-D-glyceroyl phosphate (R01512, EC 2.7.2.3). Catalysed by phosphoglycerate kinase: pgk (M667_05240).
Step 3: 3-Phospho-D-glyceroyl phosphate <=> D-Glyceraldehyde 3-phosphate. D-Glyceraldehyde 3-phosphate + Orthophosphate + NAD+ <=> 3-Phospho-D-glyceroyl phosphate + NADH + H+ (R01061, EC 1.2.1.12). Catalysed by glyceraldehyde 3-phosphate dehydrogenase (phosphorylating): M667_08880, M667_12220, M667_17810.
Step 4: D-Glyceraldehyde 3-phosphate <=> Glycerone phosphate (R01015, EC 5.3.1.1). Catalysed by triosephosphate isomerase (TIM): M667_00265.
Step 5: D-Glyceraldehyde 3-phosphate + Glycerone phosphate <=> D-Fructose 1,6-bisphosphate. Reaction R01068 (M667_08600), as in step 4 of reaction sequence 3.
Step 6: D-Fructose 1,6-bisphosphate <=> D-Fructose 6-phosphate. D-Fructose 1,6-bisphosphate + H2O <=> D-Fructose 6-phosphate + Orthophosphate (R00762, EC 3.1.3.11). Catalysed by fructose-1,6-bisphosphatase I: M667_06760.
Step 7: D-Fructose 6-phosphate + D-Glyceraldehyde 3-phosphate <=> D-Erythrose 4-phosphate + D-Xylulose 5-phosphate. Reaction R01067 (M667_17555), as in step 8 of reaction sequence 1.
Step 8: D-Erythrose 4-phosphate + Glycerone phosphate <=> Sedoheptulose 1,7-bisphosphate. Sedoheptulose 1,7-bisphosphate <=> Glycerone phosphate + D-Erythrose 4-phosphate (R01829, EC 4.1.2.13). Catalysed by fructose-bisphosphate aldolase, class II: M667_08600.
Step 9: From the product of step 7: D-Erythrose 4-phosphate + D-Fructose 6-phosphate <=> Sedoheptulose 7-phosphate + D-Glyceraldehyde 3-phosphate. Reaction R08575 (M667_15060), as in step 7 of reaction sequence 1.
Step 10: From the product of step 8: Sedoheptulose 1,7-bisphosphate <=> Sedoheptulose 7-phosphate. Reaction R01845. No gene is listed for this step.
Step 11: Sedoheptulose 7-phosphate + D-Glyceraldehyde 3-phosphate <=> D-Ribose 5-phosphate + D-Xylulose 5-phosphate. Reaction R01641 (M667_17555), as in step 6 of reaction sequence 1.
Step 12: D-Ribose 5-phosphate <=> D-Ribulose 5-phosphate. Reaction R01056 (M667_14320, M667_05095), as in step 5 of reaction sequence 1.
Step 13: From the product of step 11: D-Xylulose 5-phosphate <=> D-Ribulose 5-phosphate. Reaction R01529 (M667_08540), as in step 4 of reaction sequence 1.
Step 14: D-Ribulose 5-phosphate <=> D-Ribulose 1,5-bisphosphate. Reaction R01523. No gene is listed for this step.

## Reaction sequence 8 (genes listed for only part of it)
Step 1: Acetyl-CoA <=> Pyruvate. Reaction R01196 or R10866. No gene is listed for this step.
Step 2: Pyruvate <=> Phosphoenolpyruvate. Reaction R00199 or R00206. No gene is listed for this step.
Step 3: Phosphoenolpyruvate <=> Oxaloacetate. Reaction R00345 (M667_09065), as in step 1 of reaction sequence 6.
Alternative to steps 2-3: Pyruvate <=> Oxaloacetate. ATP + Pyruvate + HCO3- <=> ADP + Orthophosphate + Oxaloacetate (R00344, EC 6.4.1.1). Catalysed by pyruvate carboxylase: M667_09060.
Step 4: Oxaloacetate <=> (S)-Malate. Reaction R00342 (M667_00430), as in step 2 of reaction sequence 6.
Step 5: (S)-Malate <=> Fumarate. (S)-Malate <=> Fumarate + H2O (R01082, EC 4.2.1.2). Catalysed by fumarate hydratase, class II: fumC (M667_13925).
Step 6: Fumarate <=> Succinate. Quinone + Succinate <=> Hydroquinone + Fumarate (R02164, EC 1.3.5.1). Catalysed by succinate dehydrogenase flavoprotein subunit: sdhA (M667_05635); succinate dehydrogenase iron-sulfur subunit: M667_05630; succinate dehydrogenase cytochrome b subunit: M667_05640.
Step 7: Succinate <=> Succinyl-CoA. ATP + Succinate + CoA <=> ADP + Orthophosphate + Succinyl-CoA (R00405, EC 6.2.1.5). Catalysed by succinyl-CoA synthetase alpha subunit: M667_17170; succinyl-CoA synthetase beta subunit: sucC (M667_19095).
Step 8: Succinyl-CoA <=> 2-Oxoglutarate. Reaction R01197. No gene is listed for this step.
Step 9: 2-Oxoglutarate <=> Isocitrate. Isocitrate + NADP+ <=> 2-Oxoglutarate + CO2 + NADPH + H+ (R00267, EC 1.1.1.42). Catalysed by isocitrate dehydrogenase: M667_17830.
Step 10: Isocitrate <=> cis-Aconitate. Isocitrate <=> cis-Aconitate + H2O (R01900, EC 4.2.1.3). Catalysed by aconitate hydratase: M667_09565; aconitate hydratase 2 / 2-methylisocitrate dehydratase: M667_09560.
Step 11: cis-Aconitate <=> Citrate. Citrate <=> cis-Aconitate + H2O (R01325, EC 4.2.1.3). Catalysed by aconitate hydratase: M667_09565; aconitate hydratase 2 / 2-methylisocitrate dehydratase: M667_09560.
Step 12: Citrate <=> (3S)-Citryl-CoA. Reaction R01322. No gene is listed for this step.
Step 13: (3S)-Citryl-CoA <=> Oxaloacetate + Acetyl-CoA. Reaction R00354. No gene is listed for this step.

## Reaction sequence 9 (genes listed for only part of it)
Step 1: Oxaloacetate + Propanoyl-CoA <=> 2-Methylcitrate. Reaction R00931. No gene is listed for this step.
Step 2: 2-Methylcitrate <=> 2-Methyl-trans-aconitate. Reaction R11263. No gene is listed for this step.
Step 3: 2-Methyl-trans-aconitate <=> (Z)-But-2-ene-1,2,3-tricarboxylate. Reaction R11264. No gene is listed for this step.
Step 4: (Z)-But-2-ene-1,2,3-tricarboxylate <=> (2S,3R)-3-Hydroxybutane-1,2,3-tricarboxylate. (2S,3R)-3-Hydroxybutane-1,2,3-tricarboxylate <=> (Z)-But-2-ene-1,2,3-tricarboxylate + H2O (R04425, EC 4.2.1.99). Catalysed by aconitate hydratase 2 / 2-methylisocitrate dehydratase: M667_09560; aconitate hydratase A / 2-methylisocitrate dehydratase: M667_09565.
Step 5: (2S,3R)-3-Hydroxybutane-1,2,3-tricarboxylate <=> Succinate. Reaction R00409. No gene is listed for this step.
Step 6: Succinate <=> Fumarate. Reaction R02164 (sdhA, M667_05630, M667_05640), as in step 6 of reaction sequence 8.
Step 7: Fumarate <=> (S)-Malate. Reaction R01082 (fumC), as in step 5 of reaction sequence 8.
Step 8: (S)-Malate <=> Oxaloacetate. Reaction R00342 (M667_00430), as in step 2 of reaction sequence 6. Alternatively: (S)-Malate + Quinone <=> Oxaloacetate + Hydroquinone (R00361, EC 1.1.5.4). Catalysed by malate dehydrogenase (quinone): M667_00480.

## Reaction sequence 10 (genes listed for only part of it)
Step 1: Sulfate <=> Adenylyl sulfate. ATP + Sulfate <=> Diphosphate + Adenylyl sulfate (R00529, EC 2.7.7.4). Catalysed by sulfate adenylyltransferase subunit 1: M667_08140; sulfate adenylyltransferase subunit 2: M667_08135.
Step 2: Adenylyl sulfate <=> 3'-Phosphoadenylyl sulfate. Reaction R00509. No gene is listed for this step.
Step 3: 3'-Phosphoadenylyl sulfate <=> Sulfite. Thioredoxin + 3'-Phosphoadenylyl sulfate <=> Thioredoxin disulfide + Sulfite + Adenosine 3',5'-bisphosphate (R02021, EC 1.8.4.8). Catalysed by phosphoadenosine phosphosulfate reductase: M667_08130.
Step 4: Sulfite <=> Hydrogen sulfide. Hydrogen sulfide + 3 NADP+ + 3 H2O <=> Sulfite + 3 NADPH + 3 H+ (R00858, EC 1.8.1.2). Catalysed by sulfite reductase (NADPH) flavoprotein alpha-component: M667_06960. Alternatively: Hydrogen sulfide + 6 Oxidized ferredoxin + 3 H2O <=> Sulfite + 6 Reduced ferredoxin + 6 H+ (R00859, EC 1.8.7.1). Catalysed by sulfite reductase (ferredoxin): M667_08145.

## Further reactions
Acetyl-CoA <=> Malonyl-CoA. ATP + Acetyl-CoA + HCO3- <=> ADP + Orthophosphate + Malonyl-CoA (R00742, EC 6.4.1.2). Catalysed by acetyl-CoA carboxylase, biotin carboxylase subunit: M667_04430; acetyl-CoA carboxylase carboxyl transferase subunit alpha: M667_10045; acetyl-CoA carboxylase carboxyl transferase subunit beta: M667_08595; acetyl-CoA carboxylase biotin carboxyl carrier protein: M667_04435.
(S)-Methylmalonyl-CoA <=> (R)-Methylmalonyl-CoA. (R)-Methylmalonyl-CoA <=> (S)-Methylmalonyl-CoA (R02765, EC 5.1.99.1). Catalysed by methylmalonyl-CoA/ethylmalonyl-CoA epimerase: M667_04780.
(R)-Methylmalonyl-CoA <=> Succinyl-CoA (R00833, EC 5.4.99.2). Catalysed by methylmalonyl-CoA mutase: M667_11090, M667_11095.
(S)-3-Hydroxybutanoyl-CoA <=> Acetoacetyl-CoA. (S)-3-Hydroxybutanoyl-CoA + NAD+ <=> Acetoacetyl-CoA + NADH + H+ (R01975, EC 1.1.1.35). Catalysed by 3-hydroxyacyl-CoA dehydrogenase: M667_18280.
Acetoacetyl-CoA <=> Acetyl-CoA. 2 Acetyl-CoA <=> CoA + Acetoacetyl-CoA (R00238, EC 2.3.1.16, 2.3.1.9). Catalysed by acetyl-CoA C-acetyltransferase: M667_11620; acetyl-CoA acyltransferase: M667_18285.
(2S)-Ethylmalonyl-CoA <=> (2R)-Ethylmalonyl-CoA (R09979, EC 5.1.99.1). Catalysed by methylmalonyl-CoA/ethylmalonyl-CoA epimerase: M667_04780.
Oxaloacetate + Acetyl-CoA <=> Citrate. Citrate + CoA <=> Acetyl-CoA + H2O + Oxaloacetate (R00351, EC 2.3.3.1). Catalysed by citrate synthase: gltA (M667_00890).
Isocitrate <=> Oxalosuccinate. Isocitrate + NADP+ <=> Oxalosuccinate + NADPH + H+ (R01899, EC 1.1.1.42). Catalysed by isocitrate dehydrogenase: M667_17830.
Oxalosuccinate <=> 2-Oxoglutarate. Oxalosuccinate <=> 2-Oxoglutarate + CO2 (R00268, EC 1.1.1.42). Catalysed by isocitrate dehydrogenase: M667_17830.
2-Oxoglutarate <=> L-Glutamate. L-Glutamate + NADP+ + H2O <=> 2-Oxoglutarate + Ammonia + NADPH + H+ (R00248, EC 1.4.1.13, 1.4.1.3, 1.4.1.4). Catalysed by glutamate dehydrogenase (NAD(P)+): M667_02835; glutamate dehydrogenase (NADP+): M667_03835; glutamate synthase (NADPH) large chain: M667_01735; glutamate synthase (NADPH) small chain: gltD (M667_01740).
5-Oxopentanoate <=> Glutarate. 5-Oxopentanoate + NAD+ + H2O <=> Glutarate + NADH + H+ (R02401, EC 1.2.1.20). Catalysed by succinate-semialdehyde dehydrogenase / glutarate-semialdehyde dehydrogenase: M667_16355, M667_16370, M667_19560.
Glutaryl-CoA <=> Crotonoyl-CoA. Glutaryl-CoA + Electron-transferring flavoprotein <=> Crotonoyl-CoA + Reduced electron-transferring flavoprotein + CO2 (R02488, EC 1.3.8.6). Catalysed by glutaryl-CoA dehydrogenase: M667_06925.
L-2-Aminoadipate 6-semialdehyde <=> L-2-Aminoadipate (R13037). Catalysed by L-aminoadipate-semialdehyde dehydrogenase: M667_03950.
Glycine <=> L-Serine. 5,10-Methylenetetrahydrofolate + Glycine + H2O <=> Tetrahydrofolate + L-Serine (R00945, EC 2.1.2.1). Catalysed by glycine hydroxymethyltransferase: glyA (M667_15015).
D-Glycerate <=> 2-Phospho-D-glycerate. D-Glycerate + ATP <=> 2-Phospho-D-glycerate + ADP (R08572, EC 2.7.1.165). Catalysed by glycerate 2-kinase: M667_15765.
2-Phospho-D-glycerate <=> Phosphoenolpyruvate. 2-Phospho-D-glycerate <=> Phosphoenolpyruvate + H2O (R00658, EC 4.2.1.11). Catalysed by enolase 1/2/3: eno (M667_00900).
trans-Cinnamate <=> cis-3-(3-Carboxyethenyl)-3,5-cyclohexadiene-1,2-diol. trans-Cinnamate + Oxygen + NADH + H+ <=> cis-3-(3-Carboxyethenyl)-3,5-cyclohexadiene-1,2-diol + NAD+ (R06783, EC 1.14.12.19). Catalysed by 3-phenylpropionate/trans-cinnamate dioxygenase ferredoxin reductase component: M667_11695.
2-Hydroxy-6-ketononatrienedioate <=> 2-Hydroxy-2,4-pentadienoate. 2-Hydroxy-6-ketononatrienedioate + H2O <=> 2-Hydroxy-2,4-pentadienoate + Fumarate (R06789, EC 3.7.1.14). Catalysed by 2-hydroxy-6-oxonona-2,4-dienedioate hydrolase: M667_08330.
Phenylacetyl-CoA <=> 2-(1,2-Epoxy-1,2-dihydrophenyl)acetyl-CoA. Phenylacetyl-CoA + Oxygen + NADPH + H+ <=> 2-(1,2-Epoxy-1,2-dihydrophenyl)acetyl-CoA + H2O + NADP+ (R09838, EC 1.14.13.149). Catalysed by ring-1,2-phenylacetyl-CoA epoxidase subunit PaaE: M667_05460.
(3S)-3-Hydroxyadipyl-CoA <=> 3-Oxoadipyl-CoA. (3S)-3-Hydroxyadipyl-CoA + NAD+ <=> 3-Oxoadipyl-CoA + NADH + H+ (R06941, EC 1.1.1.157). Catalysed by 3-hydroxybutyryl-CoA dehydrogenase: M667_17585.
3-Oxoadipyl-CoA <=> Succinyl-CoA. Succinyl-CoA + Acetyl-CoA <=> CoA + 3-Oxoadipyl-CoA (R00829, EC 2.3.1.16). Catalysed by acetyl-CoA acyltransferase: M667_18285.
Coenzyme M 7-mercaptoheptanoylthreonine-phosphate heterodisulfide <=> Coenzyme B + Coenzyme M. Coenzyme M 7-mercaptoheptanoylthreonine-phosphate heterodisulfide + Dihydromethanophenazine <=> Coenzyme B + Coenzyme M + Methanophenazine (R04540, EC 1.8.98.1). Catalysed by heterodisulfide reductase subunit D: M667_12255.
Acetate <=> Acetyl-CoA. ATP + Acetate + CoA <=> AMP + Diphosphate + Acetyl-CoA (R00235, EC 6.2.1.1). Catalysed by acetyl-CoA synthetase: M667_00595, M667_13105.
10-Formyltetrahydrofolate <=> 5,10-Methenyltetrahydrofolate. 5,10-Methenyltetrahydrofolate + H2O <=> 10-Formyltetrahydrofolate + H+ (R01655, EC 3.5.4.9). Catalysed by methylenetetrahydrofolate dehydrogenase (NADP+) / methenyltetrahydrofolate cyclohydrolase: M667_00820.
5,10-Methenyltetrahydrofolate <=> 5,10-Methylenetetrahydrofolate. 5,10-Methylenetetrahydrofolate + NADP+ <=> 5,10-Methenyltetrahydrofolate + NADPH (R01220, EC 1.5.1.5). Catalysed by methylenetetrahydrofolate dehydrogenase (NADP+) / methenyltetrahydrofolate cyclohydrolase: M667_00820.
5,10-Methylenetetrahydrofolate <=> 5-Methyltetrahydrofolate. 5-Methyltetrahydrofolate + NAD+ <=> 5,10-Methylenetetrahydrofolate + NADH + H+ (R07168, EC 1.5.1.54). Catalysed by methylenetetrahydrofolate reductase (NADH): M667_08175.
(2R)-3-Sulfolactate <=> 3-Sulfopyruvate. (2R)-3-Sulfolactate + NAD+ <=> 3-Sulfopyruvate + NADH + H+ (R07136, EC 1.1.1.37). Catalysed by malate dehydrogenase: M667_00430.
D-Galactonate <=> 2-Dehydro-3-deoxy-D-galactonate. D-Galactonate <=> 2-Dehydro-3-deoxy-D-galactonate + H2O (R03033, EC 4.2.1.6). Catalysed by galactonate dehydratase: M667_09815.
L-Aspartate <=> 4-Phospho-L-aspartate. ATP + L-Aspartate <=> ADP + 4-Phospho-L-aspartate (R00480, EC 2.7.2.4). Catalysed by aspartate kinase: M667_06770; bifunctional aspartokinase / homoserine dehydrogenase 1: M667_08105, M667_11575.
4-Phospho-L-aspartate <=> L-Aspartate 4-semialdehyde. L-Aspartate 4-semialdehyde + Orthophosphate + NADP+ <=> 4-Phospho-L-aspartate + NADPH + H+ (R02291, EC 1.2.1.11). Catalysed by aspartate-semialdehyde dehydrogenase: M667_04365.
Oxaloacetate <=> Phosphoenolpyruvate. ATP + Oxaloacetate <=> ADP + Phosphoenolpyruvate + CO2 (R00341, EC 4.1.1.49). Catalysed by phosphoenolpyruvate carboxykinase (ATP): M667_03025.
(S)-Malate <=> Pyruvate + CO2. (S)-Malate + NADP+ <=> Pyruvate + CO2 + NADPH + H+ (R00216, EC 1.1.1.40). Catalysed by malate dehydrogenase (oxaloacetate-decarboxylating)(NADP+): M667_07655.
Nitrate <=> Nitrite. Nitrite + H2O + 2 Oxidized ferredoxin <=> Nitrate + 2 Reduced ferredoxin (R00791, EC 1.7.7.2). Catalysed by ferredoxin-nitrate reductase: M667_04515.
Thiosulfate <=> Tetrathionate. 2 Thiosulfate + Decylubiquinone <=> Tetrathionate + Decylubiquinol (R07177, EC 1.8.5.2). Catalysed by thiosulfate dehydrogenase (quinone) large subunit: M667_07010.
Nitric oxide <=> Nitrous oxide. 2 Nitric oxide + 2 Ferrocytochrome c + 2 H+ <=> Nitrous oxide + 2 Ferricytochrome c + H2O (R00294, EC 1.7.2.5). Catalysed by nitric oxide reductase subunit B: M667_16140.
Acetaldehyde <=> Acetate. Acetaldehyde + NAD+ + H2O <=> Acetate + NADH + H+ (R00710, EC 1.2.1.3). Catalysed by aldehyde dehydrogenase (NAD+): M667_14935.
Glycolaldehyde <=> Glycolate. Glycolaldehyde + NAD+ + H2O <=> Glycolate + NADH + H+ (R01333, EC 1.2.1.21). Catalysed by lactaldehyde dehydrogenase / glycolaldehyde dehydrogenase: M667_09885.
Succinate + 2-Hydroxy-2,4-pentadienoate <=> 2-Hydroxy-6-oxonona-2,4-diene-1,9-dioate. 2-Hydroxy-2,4-pentadienoate + Succinate <=> 2-Hydroxy-6-oxonona-2,4-diene-1,9-dioate + H2O (R02603, EC 3.7.1.14). Catalysed by 2-hydroxy-6-oxonona-2,4-dienedioate hydrolase: M667_08330.
Fumarate + Acetoacetate <=> 4-Fumarylacetoacetate. Acetoacetate + Fumarate <=> 4-Fumarylacetoacetate + H2O (R01364, EC 3.7.1.2). Catalysed by fumarylacetoacetase: M667_15010.

Name of this pathway: Microbial metabolism in diverse environments - Cellulophaga baltica NN016038
KEGG pathway cbal01120
Class: Pathway map
